De Novo Triacylglycerol Biosynthesis TG(18:1(11Z)/16:1(9Z)/18:1(11Z)) (PW168928)

Organism: Rattus norvegicus
Category: Metabolic
Propagated by homology from PW016930

Description:
A triglyceride (TG, triacylglycerol, TAG, or triacylglyceride) is an ester derived from glycerol and three fatty acids. Triglycerides are the main constituents of body fat in humans and other animals, as well as vegetable fat. They are also present in the blood to enable the bidirectional transference of adipose fat and blood glucose from the liver, and are a major component of human skin oils. (Wikipedia) De novo biosynthesis of triglycerides is also known as the phosphatidic acid pathway, and it is mainly associated with the liver and adipose tissue. All membrane-localized enzymes are coloured dark green in the image. First, dihydroxyacetone phosphate (or glycerone phosphate) from glycolysis is used by the cytosolic enzyme glycerol-3-phosphate dehydrogenase [NAD(+)] to synthesize sn-glycerol 3-phosphate. Second, the mitochondrial outer membrane enzyme glycerol-3-phosphate acyltransferase esterifies an acyl-group to the sn-1 position of sn-glycerol 3-phosphate to form 1-acyl-sn-glycerol 3-phosphate (lysophosphatidic acid or LPA). The next three steps are localized to the endoplasmic reticulum membrane. The enzyme 1-acyl-sn-glycerol-3-phosphate acyltransferase converts LPA into phosphatidic acid (1,2-diacyl-sn-glycerol 3-phosphate) by esterifying an acyl-group to the sn-2 position of the glycerol backbone. Next, magnesium-dependent phosphatidate phosphatase catalyzes the conversion of phosphatidic acid into diacylglycerol. Last, the enzyme diacylglycerol O-acyltransferase synthesizes triacylglycerol from diacylglycerol and a fatty acyl-CoA.

Reactions among these elements:
1. Dihydroxyacetone phosphate + NADH => Glycerol 3-phosphate + NAD; catalysed by Glycerol-3-phosphate dehydrogenase [NAD(+)], cytoplasmic
2. cis-Vaccenoyl-CoA + Glycerol 3-phosphate => Coenzyme A + LysoPA(18:1(11Z)/0:0); catalysed by Glycerol-3-phosphate acyltransferase (Gpat2), glycerol-3-phosphate acyltransferase
3. LysoPA(18:1(11Z)/0:0) + Palmitoleyl-CoA => Coenzyme A + PA(18:1(11Z)/16:1(9Z)); catalysed by 1-Acyl-sn-glycerol-3-phosphate acyltransferase
4. PA(18:1(11Z)/16:1(9Z)) + Water => DG(18:1(11Z)/16:1(9Z)/0:0) + Phosphate; catalysed by Phosphatidate phosphatase
5. DG(18:1(11Z)/16:1(9Z)/0:0) + cis-Vaccenoyl-CoA => TG(18:1(11Z)/16:1(9Z)/18:1(11Z))[iso3] + Coenzyme A; catalysed by Diacylglycerol O-acyltransferase

Proteins:
Glycerol-3-phosphate dehydrogenase [NAD(+)], cytoplasmic (Gpd1, Q5I0F4)

Metabolites:
cis-Vaccenoyl-CoA; Coenzyme A; DG(18:1(11Z)/16:1(9Z)/0:0); Dihydroxyacetone phosphate; Glycerol 3-phosphate; Hydrogen Ion; LysoPA(18:1(11Z)/0:0); NAD; NADH; PA(18:1(11Z)/16:1(9Z)); Palmitoleyl-CoA; Phosphate; TG(18:1(11Z)/16:1(9Z)/18:1(11Z))[iso3]; Water